fatty acid beta-oxidation II (peroxisome) in Mycobacterium kubicae
Subsystem of 120959.22 (emmamglass/ProbioticsAndWomensHealth), a genome-scale metabolic model of Mycobacterium kubicae. It holds 3 reactions and 47 genes.
The model file names no subsystems; reactions are grouped by the subsystem or pathway that their identifiers have in BiGG, VMH, KEGG or MetaCyc, so a group may be only a fragment of its pathway.
Gene identifiers with a prefix, such as mmi:MMAR_5311, appear to be sequence matches in KEGG and can belong to other species.

1. Acyl-Coa Oxidase (rxn35692_c), EC 1.3.3.6
   Myristoyl-CoA + O2 => H2O2 + (2E)-Tetradecenoyl-CoA  (cytosol)
   Genes: mmi:MMAR_5311 or hru:Halru_1330 or myo:OEM_07800 or rpt:Rpal_1908 or rca:Rcas_1889 or eke:EK0264_09235 or rpe:RPE_3823 or mmal:CKJ54_10545 or dpc:A6048_00370 or fre:Franean1_4497 or mmi:MMAR_3982 or mkn:MKAN_09925 or rha:RHA1_ro10306 or hyn:F9K07_22795 or mshg:MSG_00141 or rin:ACS15_4403 or reh:H16_B0722 or mtuc:J113_21320 or psey:GU243_03785 or mxe:MYXE_09170 or mhad:B586_16330 or rpa:RPA1710 or mfj:MFLOJ_54100 or mkn:MKAN_16700 or mkn:MKAN_15900 or btrm:SAMEA390648701313 or mit:OCO_49710 or rpc:RPC_2197 or mab:MAB_2081 or mkn:MKAN_22250 or mav:MAV_1091 or rpa:RPA4798 or mid:MIP_00543 or cdo:CDOO_09020 or mkn:MKAN_15015 or fal:FRAAL2621 or rpa:RPA1709 or psee:FRP1_20730 or cuh:BJN34_31060 or rpa:RPA1236 or tbh:Tbon_09115

2. Acyl-Coa Oxidase (rxn35691_c), EC 1.3.3.6
   Palmitoyl-CoA + O2 => (2E)-Hexadecenoyl-CoA + H2O2  (cytosol)
   Genes: mmi:MMAR_5311 or hru:Halru_1330 or myo:OEM_07800 or rpt:Rpal_1908 or rca:Rcas_1889 or eke:EK0264_09235 or rpe:RPE_3823 or mmal:CKJ54_10545 or dpc:A6048_00370 or fre:Franean1_4497 or mmi:MMAR_3982 or gau:GAU_0440 or mkn:MKAN_09925 or rha:RHA1_ro10306 or hyn:F9K07_22795 or mshg:MSG_00141 or rin:ACS15_4403 or reh:H16_B0722 or mtuc:J113_21320 or psey:GU243_03785 or mxe:MYXE_09170 or mhad:B586_16330 or rpa:RPA1710 or mfj:MFLOJ_54100 or mkn:MKAN_16700 or mkn:MKAN_15900 or btrm:SAMEA390648701313 or mit:OCO_49710 or rpc:RPC_2197 or mab:MAB_2081 or mkn:MKAN_22250 or mav:MAV_1091 or rpa:RPA4798 or mid:MIP_00543 or cdo:CDOO_09020 or mkn:MKAN_15015 or fal:FRAAL2621 or rpa:RPA1709 or psee:FRP1_20730 or cuh:BJN34_31060 or rpa:RPA1236 or tbh:Tbon_09115

3. Acyl-Coa Oxidase (rxn35693_c), EC 1.3.3.6
   Hexanoyl-CoA + O2 => (2E)-Hexenoyl-CoA + H2O2  (cytosol)
   Genes: mmi:MMAR_5311 or hru:Halru_1330 or myo:OEM_07800 or rpt:Rpal_1908 or rca:Rcas_1889 or eke:EK0264_09235 or rpe:RPE_3823 or mmal:CKJ54_10545 or dpc:A6048_00370 or bmb:BruAb1_1314 or fre:Franean1_4497 or mmi:MMAR_3982 or mkn:MKAN_09925 or rha:RHA1_ro10306 or hyn:F9K07_22795 or mshg:MSG_00141 or rin:ACS15_4403 or reh:H16_B0722 or tfr:BR63_10740 or mtuc:J113_21320 or psey:GU243_03785 or reh:H16_B0752 or mxe:MYXE_09170 or ptb:DER53_04220 or mhad:B586_16330 or rpa:RPA1710 or mfj:MFLOJ_54100 or mkn:MKAN_16700 or mkn:MKAN_15900 or btrm:SAMEA390648701313 or mit:OCO_49710 or rpc:RPC_2197 or mab:MAB_2081 or mkn:MKAN_22250 or mav:MAV_1091 or rpa:RPA4798 or mid:MIP_00543 or ctc:CTC_01387 or cdo:CDOO_09020 or mkn:MKAN_15015 or fal:FRAAL2621 or rpa:RPA1709 or psee:FRP1_20730 or cuh:BJN34_31060 or rpa:RPA1236 or tbh:Tbon_09115